One subsystem of BPE_RA4 (Devlin-Moyer/macaw), a genome-scale metabolic model of an organism or community that the file does not name: 5 reactions and 6 genes.

1. Aldehyde:NAD+ oxidoreductase, EC 1.2.1.3
   H2O + NAD+ + Perillyl aldehyde -> NADH + H+ + Perillic acid  (system)
   Genes: BP0465 or BP0207 or BP0919

2. monoterpene epsilon-lactone hydrolase, EC 3.1.1.83
   H2O + (4R,7R)-4-Isopropenyl-7-methyl-2-oxo-oxepanone -> (3R)-6-Hydroxy-3-isopropenyl-heptanoate  (system)
   Genes: BP0144 or BP2097 or BP0285

3. isopropenylmethyloxepan-2-one lactonohydrolase, EC 3.1.1.83
   H2O + (3S,6R)-6-Isopropenyl-3-methyl-2-oxo-oxepanone -> (5R)-6-Hydroxy-5-isopropenyl-2-methylhexanoate  (system)
   Genes: BP0144 or BP2097 or BP0285

4. 4-isopropenyl-7-methyloxepan-2-one lactonohydrolase, EC 3.1.1.83
   H2O + (4S,7R)-4-Isopropenyl-7-methyl-2-oxo-oxepanone -> (3S)-6-Hydroxy-3-isopropenyl-heptanoate  (system)
   Genes: BP0144 or BP2097 or BP0285

5. monoterpene epsilon-lactone hydrolase, EC 3.1.1.83
   H2O + (3S,6S)-6-Isopropenyl-3-methyl-2-oxo-oxepanone -> (5S)-6-Hydroxy-5-isopropenyl-2-methylhexanoate  (system)
   Genes: BP0144 or BP2097 or BP0285

Genes: BP0465, BP0207, BP0919, BP0144, BP2097, BP0285

Subsystem: Limonene and pinene degradation